One subsystem of 2015_06_08_both_models (marichards/methanococcus), a genome-scale metabolic model of an organism or community that the file does not name: 5 reactions and 5 genes.
The model file names no subsystems; reactions are grouped by the subsystem or pathway that their identifiers have in BiGG, VMH, KEGG or MetaCyc, so a group may be only a fragment of its pathway.

1. glutathione:NADP+ oxidoreductase, EC 1.6.4.2, 1.8.1.7
   H + NADPH + Oxidized_glutathione => NADP + 2 GSH  (cytosol)
   Genes: mmp1332

2. glutathione hydralase (periplasmic), EC 2.3.2.2, 3.4.11.4
   H2O + GSH => L-Glutamate + Cys-Gly  (cytosol)

3. membrane alanyl aminopeptidase, EC 3.4.11.2, 3.4.11.1, 3.4.11.23, 3.4.13.3
   H2O + Cys-Gly <=> Glycine + L-Cysteine  (cytosol)
   Genes: mmp1204 or mmp1444

4. gamma-L-Glutamyl-L-cysteine:glycine ligase (ADP-forming), EC 6.3.2.3
   ATP + Glycine + gamma-Glutamylcysteine => H + Phosphate + ADP + GSH  (cytosol)
   Genes: mmp1600

5. L-Glutamate:L-cysteine gamma-ligase (ADP-forming), EC 6.3.2.2
   ATP + L-Glutamate + L-Cysteine => H + Phosphate + ADP + gamma-Glutamylcysteine  (cytosol)
   Genes: mmp0437

Genes: mmp1204, mmp1444, mmp1332, mmp1600, mmp0437

Subsystem: Glutathione metabolism